# Cardiolipin Biosynthesis CL(i-14:0/i-16:0/17:0/i-22:0) (PW603351)

Organism: Bos taurus
Category: Metabolic
Propagated by homology from PW463471

## Description
Cardiolipin (CL) is an important component of the inner mitochondrial membrane where it constitutes about 20% of the total lipid composition. It is essential for the optimal function of numerous enzymes that are involved in mitochondrial energy metabolism (Wikipedia). Cardiolipin biosynthesis occurs mainly in the mitochondria, but there also exists an alternative synthesis route for CDP-diacylglycerol that takes place in the endoplasmic reticulum. This second route may supplement this pathway. All membrane-localized enzymes are coloured dark green in the image. First, dihydroxyacetone phosphate (or glycerone phosphate) from glycolysis is used by the cytosolic enzyme glycerol-3-phosphate dehydrogenase [NAD(+)] to synthesize sn-glycerol 3-phosphate. Second, the mitochondrial outer membrane enzyme glycerol-3-phosphate acyltransferase esterifies an acyl-group to the sn-1 position of sn-glycerol 3-phosphate to form 1-acyl-sn-glycerol 3-phosphate (lysophosphatidic acid or LPA). Third, the enzyme 1-acyl-sn-glycerol-3-phosphate acyltransferase converts LPA into phosphatidic acid (PA or 1,2-diacyl-sn-glycerol 3-phosphate) by esterifying an acyl-group to the sn-2 position of the glycerol backbone. PA is then transferred to the inner mitochondrial membrane to continue cardiolipin synthesis. Fourth, magnesium-dependent phosphatidate cytidylyltransferase catalyzes the conversion of PA into CDP-diacylglycerol. Fifth, CDP-diacylglycerol--glycerol-3-phosphate 3-phosphatidyltransferase synthesizes phosphatidylglycerophosphate (PGP). Sixth, phosphatidylglycerophosphatase and protein-tyrosine phosphatase dephosphorylates PGP to form phosphatidylglycerol (PG). Last, cardiolipin synthase catalyzes the synthesis of cardiolipin by transferring a phosphatidyl group from a second CDP-diacylglycerol to PG. It requires a divalent metal cation cofactor.

## Proteins
Glycerol-3-phosphate dehydrogenase [NAD(+)], cytoplasmic (GPD1, Q5EA88); Glycerol-3-phosphate dehydrogenase [NAD(+)], cytoplasmic (GPD1, Q2HJE6); Phosphatidate cytidylyltransferase 2 (CDS2, A0JNC1); CDP-diacylglycerol--glycerol-3-phosphate 3-phosphatidyltransferase, mitochondrial (PGS1, Q2KJ28); Glycerol-3-phosphate acyltransferase; 1-Acyl-sn-glycerol-3-phosphate acyltransferase epsilon; Phosphatidylglycerophosphatase and protein-tyrosine phosphatase 1; Cardiolipin synthase

## Genes in the diagram
GPAM, AGPAT4, PTPMT1, CRLS1

## Metabolites
CDP-DG(i-14:0/i-16:0); Coenzyme A; Cytidine monophosphate; Cytidine triphosphate; Dihydroxyacetone phosphate; Glycerol 3-phosphate; Hydrogen Ion; Isohexadecanoyl-CoA; Isotetradecanoyl-CoA; LysoPA(i-14:0/0:0); NAD; NADH; PA(i-14:0/i-16:0); PG(16:0/16:0); PGP(i-14:0/i-16:0); Phosphate; Pyrophosphate; Water

## Reactions among these elements
1. Dihydroxyacetone phosphate + NADH => Glycerol 3-phosphate + NAD; enzyme: Glycerol-3-phosphate dehydrogenase [NAD(+)], cytoplasmic (GPD1)
2. Isotetradecanoyl-CoA + Glycerol 3-phosphate => Coenzyme A + LysoPA(i-14:0/0:0); enzyme: Glycerol-3-phosphate acyltransferase
3. LysoPA(i-14:0/0:0) + Isohexadecanoyl-CoA => PA(i-14:0/i-16:0) + Coenzyme A; enzyme: 1-Acyl-sn-glycerol-3-phosphate acyltransferase epsilon
4. Cytidine triphosphate + PA(i-14:0/i-16:0) => Pyrophosphate + CDP-DG(i-14:0/i-16:0); enzyme: Phosphatidate cytidylyltransferase 2
5. CDP-DG(i-14:0/i-16:0) + Glycerol 3-phosphate => PGP(i-14:0/i-16:0) + Cytidine monophosphate; enzyme: CDP-diacylglycerol--glycerol-3-phosphate 3-phosphatidyltransferase, mitochondrial